Pathway: Degradation of aromatic compounds - Delphinus delphis (saddleback dolphin)
KEGG pathway ddp01220
Organism: Delphinus delphis (saddleback dolphin) (Eukaryotes > Animals > Mammals > Artiodactyla)
Genes are placed on KEGG's reference pathway by orthology. The organism may not use every step.
Class: Pathway map

Microorganisms are known to be capable of degrading diverse chemical substances including man-made chemicals in the environment that are mostly aromatic compounds. This diagram illustrates combination patterns of reaction modules for biodegradation of aromatic compounds, consisting of three main types of ring dihydroxylation modules, followed by meta- or ortho-cleavage modules, together with an optional preprocessing module for converting methyl group to carboxyl group on the aromatic ring.

## Reactions
- epsilon-Caprolactone => 6-Hydroxyhexanoic acid. epsilon-Caprolactone + H2O <=> 6-Hydroxyhexanoic acid (R03751, EC 3.1.1.17). Catalysed by gluconolactonase: RGN (132418645).
- 6-Hydroxyhexanoic acid => Adipate semialdehyde. 6-Hydroxyhexanoic acid + NADP+ <=> Adipate semialdehyde + NADPH + H+ (R05231, EC 1.1.1.2). Catalysed by alcohol dehydrogenase (NADP+): AKR1A1 (132431552).
- 1-Hydroxymethylnaphthalene => 1-Naphthaldehyde. 1-Hydroxymethylnaphthalene + NAD+ <=> 1-Naphthaldehyde + NADH + H+ (R06917, EC 1.1.1.1). Catalysed by S-(hydroxymethyl)glutathione dehydrogenase / alcohol dehydrogenase: 132425754.
- (2-Naphthyl)methanol => 2-Naphthaldehyde. (2-Naphthyl)methanol + NAD+ <=> 2-Naphthaldehyde + NADH + H+ (R06927, EC 1.1.1.1). Catalysed by S-(hydroxymethyl)glutathione dehydrogenase / alcohol dehydrogenase: 132425754.
